A KEGG organism pathway
Organism: Methanosarcina siciliae HI350 (Prokaryotes > Archaea > Methanobacteriota > Methanosarcina)
The steps and any description are KEGG's general ones. This genome's genes are matched to them by orthology.

Reactions:
L-Glutamate => L-Glutamyl 5-phosphate. ATP + L-Glutamate <=> ADP + L-Glutamyl 5-phosphate (R00239, EC 2.7.2.11). Catalysed by glutamate 5-kinase: MSSIH_1864, MSSIH_3483.
L-Glutamyl 5-phosphate => L-Glutamate 5-semialdehyde. L-Glutamate 5-semialdehyde + Orthophosphate + NADP+ <=> L-Glutamyl 5-phosphate + NADPH + H+ (R03313, EC 1.2.1.41). Catalysed by glutamate-5-semialdehyde dehydrogenase: MSSIH_3484.

This pathway is Carbapenem biosynthesis - Methanosarcina siciliae HI350.
KEGG pathway msz00332
Class: Metabolism > Biosynthesis of other secondary metabolites
